# Carbon metabolism - Rickettsia typhi B9991CWPP
KEGG pathway rtb01200
Organism: Rickettsia typhi B9991CWPP (Prokaryotes > Bacteria > Alphaproteobacteria > Rickettsia)
Genes are placed on KEGG's reference pathway by orthology. The organism may not use every step.
Class: Pathway map

Citrate cycle (TCA cycle, Krebs cycle) (module M00009, complete in this genome):
1. Acetyl-CoA + Oxaloacetate <=> Citrate. Citrate + CoA <=> Acetyl-CoA + H2O + Oxaloacetate (R00351, EC 2.3.3.1). Catalysed by citrate synthase: gltA (RTB9991CWPP_03995).
2. Citrate => Isocitrate. Citrate <=> cis-Aconitate + H2O (R01325, EC 4.2.1.3). Catalysed by aconitate hydratase: RTB9991CWPP_03780. Then: Isocitrate <=> cis-Aconitate + H2O (R01900, EC 4.2.1.3). Catalysed by aconitate hydratase: RTB9991CWPP_03780. Alternatively: Citrate <=> Isocitrate (R01324, EC 4.2.1.3). Catalysed by aconitate hydratase: RTB9991CWPP_03780.
3. Isocitrate => 2-Oxoglutarate. Isocitrate + NADP+ <=> Oxalosuccinate + NADPH + H+ (R01899, EC 1.1.1.42). Catalysed by isocitrate dehydrogenase: RTB9991CWPP_01250. Then: Oxalosuccinate <=> 2-Oxoglutarate + CO2 (R00268, EC 1.1.1.42). Catalysed by isocitrate dehydrogenase: RTB9991CWPP_01250. Alternatively: Isocitrate + NADP+ <=> 2-Oxoglutarate + CO2 + NADPH + H+ (R00267, EC 1.1.1.42). Catalysed by isocitrate dehydrogenase: RTB9991CWPP_01250.
4. 2-Oxoglutarate + Enzyme N6-(lipoyl)lysine => [Dihydrolipoyllysine-residue succinyltransferase] S-succinyldihydrolipoyllysine. 2-Oxoglutarate + Thiamin diphosphate <=> 3-Carboxy-1-hydroxypropyl-ThPP + CO2 (R00621, EC 1.2.4.2). Catalysed by 2-oxoglutarate dehydrogenase E1 component: sucA (RTB9991CWPP_00835). Then: 3-Carboxy-1-hydroxypropyl-ThPP + Enzyme N6-(lipoyl)lysine <=> [Dihydrolipoyllysine-residue succinyltransferase] S-succinyldihydrolipoyllysine + Thiamin diphosphate (R03316, EC 1.2.4.2). Catalysed by 2-oxoglutarate dehydrogenase E1 component: sucA. Alternatively: 2-Oxoglutarate + Enzyme N6-(lipoyl)lysine <=> [Dihydrolipoyllysine-residue succinyltransferase] S-succinyldihydrolipoyllysine + CO2 (R01700, EC 1.2.4.2). Catalysed by 2-oxoglutarate dehydrogenase E1 component: sucA.
5. [Dihydrolipoyllysine-residue succinyltransferase] S-succinyldihydrolipoyllysine => Succinyl-CoA + Enzyme N6-(dihydrolipoyl)lysine. Succinyl-CoA + Enzyme N6-(dihydrolipoyl)lysine <=> CoA + [Dihydrolipoyllysine-residue succinyltransferase] S-succinyldihydrolipoyllysine (R02570, EC 2.3.1.61). Catalysed by 2-oxoglutarate dehydrogenase E2 component (dihydrolipoamide succinyltransferase): RTB9991CWPP_00830.
6. Enzyme N6-(dihydrolipoyl)lysine => Enzyme N6-(lipoyl)lysine. Enzyme N6-(dihydrolipoyl)lysine + NAD+ <=> Enzyme N6-(lipoyl)lysine + NADH + H+ (R07618, EC 1.8.1.4). Catalysed by dihydrolipoyl dehydrogenase: RTB9991CWPP_02205, RTB9991CWPP_03810.
7. Succinyl-CoA <=> Succinate. ATP + Succinate + CoA <=> ADP + Orthophosphate + Succinyl-CoA (R00405, EC 6.2.1.5). Catalysed by succinyl-CoA synthetase alpha subunit: RTB9991CWPP_02070; succinyl-CoA synthetase beta subunit: sucC (RTB9991CWPP_02075).
8. Succinate <=> Fumarate. Quinone + Succinate <=> Hydroquinone + Fumarate (R02164, EC 1.3.5.1). Catalysed by succinate dehydrogenase flavoprotein subunit: sdhA (RTB9991CWPP_00580); succinate dehydrogenase iron-sulfur subunit: sdhB (RTB9991CWPP_00420); succinate dehydrogenase cytochrome b subunit: RTB9991CWPP_00570; succinate dehydrogenase membrane anchor subunit: RTB9991CWPP_00575.
9. Fumarate <=> (S)-Malate. (S)-Malate <=> Fumarate + H2O (R01082, EC 4.2.1.2). Catalysed by fumarate hydratase, class II: fumC (RTB9991CWPP_03165).
10. (S)-Malate <=> Oxaloacetate. (S)-Malate + NAD+ <=> Oxaloacetate + NADH + H+ (R00342, EC 1.1.1.37). Catalysed by malate dehydrogenase: RTB9991CWPP_01795.

Phosphate acetyltransferase-acetate kinase pathway, acetyl-CoA => acetate (module M00579, complete in this genome):
1. Acetyl-CoA <=> Acetyl phosphate. Acetyl-CoA + Orthophosphate <=> CoA + Acetyl phosphate (R00230, EC 2.3.1.8). Catalysed by phosphate acetyltransferase: RTB9991CWPP_00125.
2. Acetyl phosphate <=> Acetate. ATP + Acetate <=> ADP + Acetyl phosphate (R00315, EC 2.7.2.1). Catalysed by acetate kinase: RTB9991CWPP_00120.

CAM (Crassulacean acid metabolism), light (module M00169, complete in this genome):
1. (S)-Malate <=> Pyruvate + CO2. (S)-Malate + NADP+ <=> Pyruvate + CO2 + NADPH + H+ (R00216, EC 1.1.1.40). Catalysed by malate dehydrogenase (oxaloacetate-decarboxylating)(NADP+): RTB9991CWPP_01775.
2. Pyruvate => Phosphoenolpyruvate. ATP + Pyruvate + Orthophosphate <=> AMP + Phosphoenolpyruvate + Diphosphate (R00206, EC 2.7.9.1). Catalysed by pyruvate, orthophosphate dikinase: RTB9991CWPP_02340.

Further reactions:
3-Hydroxypropionyl-CoA => Propenoyl-CoA. 3-Hydroxypropionyl-CoA <=> Propenoyl-CoA + H2O (R03045, EC 4.2.1.17). Catalysed by 3-hydroxyacyl-CoA dehydrogenase / enoyl-CoA hydratase / 3-hydroxybutyryl-CoA epimerase: RTB9991CWPP_02640.
Propanoyl-CoA => (S)-Methylmalonyl-CoA. ATP + Propanoyl-CoA + HCO3- <=> ADP + Orthophosphate + (S)-Methylmalonyl-CoA (R01859, EC 6.4.1.3). Catalysed by propionyl-CoA carboxylase alpha subunit: RTB9991CWPP_02930; propionyl-CoA carboxylase beta subunit: RTB9991CWPP_02935.
Crotonoyl-CoA <=> (S)-3-Hydroxybutanoyl-CoA. (S)-3-Hydroxybutanoyl-CoA <=> Crotonoyl-CoA + H2O (R03026, EC 4.2.1.17). Catalysed by 3-hydroxyacyl-CoA dehydrogenase / enoyl-CoA hydratase / 3-hydroxybutyryl-CoA epimerase: RTB9991CWPP_02640.
(S)-3-Hydroxybutanoyl-CoA <=> Acetoacetyl-CoA. (S)-3-Hydroxybutanoyl-CoA + NAD+ <=> Acetoacetyl-CoA + NADH + H+ (R01975, EC 1.1.1.35). Catalysed by 3-hydroxyacyl-CoA dehydrogenase / enoyl-CoA hydratase / 3-hydroxybutyryl-CoA epimerase: RTB9991CWPP_02640.
Acetoacetyl-CoA <=> Acetyl-CoA. 2 Acetyl-CoA <=> CoA + Acetoacetyl-CoA (R00238, EC 2.3.1.9). Catalysed by acetyl-CoA C-acetyltransferase: RTB9991CWPP_03470.
Acetoacetyl-CoA <=> (R)-3-Hydroxybutanoyl-CoA. (R)-3-Hydroxybutanoyl-CoA + NADP+ <=> Acetoacetyl-CoA + NADPH + H+ (R01977, EC 1.1.1.36). Catalysed by acetoacetyl-CoA reductase: RTB9991CWPP_00465.
D-Ribose 5-phosphate <=> D-Ribulose 5-phosphate (R01056, EC 5.3.1.6). Catalysed by ribose 5-phosphate isomerase B: RTB9991CWPP_01415.
Glycine => L-Serine. 5,10-Methylenetetrahydrofolate + Glycine + H2O <=> Tetrahydrofolate + L-Serine (R00945, EC 2.1.2.1). Catalysed by glycine hydroxymethyltransferase: glyA (RTB9991CWPP_03500).
Glycine => Ammonia. Glycine + Tetrahydrofolate + NAD+ <=> 5,10-Methylenetetrahydrofolate + Ammonia + CO2 + NADH + H+ (R01221, EC 1.4.1.27). Catalysed by dihydrolipoyl dehydrogenase: RTB9991CWPP_02205, RTB9991CWPP_03810.
10-Formyltetrahydrofolate => 5,10-Methenyltetrahydrofolate. 5,10-Methenyltetrahydrofolate + H2O <=> 10-Formyltetrahydrofolate + H+ (R01655, EC 3.5.4.9). Catalysed by methylenetetrahydrofolate dehydrogenase (NADP+) / methenyltetrahydrofolate cyclohydrolase: RTB9991CWPP_02445.
5,10-Methenyltetrahydrofolate => 5,10-Methylenetetrahydrofolate. 5,10-Methylenetetrahydrofolate + NADP+ <=> 5,10-Methenyltetrahydrofolate + NADPH (R01220, EC 1.5.1.5). Catalysed by methylenetetrahydrofolate dehydrogenase (NADP+) / methenyltetrahydrofolate cyclohydrolase: RTB9991CWPP_02445.
Dihydrolipoylprotein => Lipoylprotein. Dihydrolipoylprotein + NAD+ <=> Lipoylprotein + NADH + H+ (R03815, EC 1.8.1.4). Catalysed by dihydrolipoyl dehydrogenase: RTB9991CWPP_02205, RTB9991CWPP_03810.
(Z)-But-2-ene-1,2,3-tricarboxylate <=> (2S,3R)-3-Hydroxybutane-1,2,3-tricarboxylate. (2S,3R)-3-Hydroxybutane-1,2,3-tricarboxylate <=> (Z)-But-2-ene-1,2,3-tricarboxylate + H2O (R04425, EC 4.2.1.99). Catalysed by aconitate hydratase A / 2-methylisocitrate dehydratase: RTB9991CWPP_03780.
Pyruvate => Acetyl-CoA. Pyruvate + CoA + NAD+ <=> Acetyl-CoA + CO2 + NADH + H+ (R00209, EC 1.2.1.104). Catalysed by pyruvate dehydrogenase E1 component subunit alpha: RTB9991CWPP_01230; pyruvate dehydrogenase E1 component subunit beta: RTB9991CWPP_01235; dihydrolipoyl dehydrogenase: RTB9991CWPP_02205, RTB9991CWPP_03810; pyruvate dehydrogenase E2 component (dihydrolipoyllysine-residue acetyltransferase): RTB9991CWPP_02505.
2-Oxoglutarate => Succinyl-CoA. 2-Oxoglutarate + CoA + NAD+ <=> Succinyl-CoA + CO2 + NADH + H+ (R08549, EC 1.2.1.105). Catalysed by 2-oxoglutarate dehydrogenase E1 component: sucA; dihydrolipoyl dehydrogenase: RTB9991CWPP_02205, RTB9991CWPP_03810; 2-oxoglutarate dehydrogenase E2 component (dihydrolipoamide succinyltransferase): RTB9991CWPP_00830.

Modules complete in this genome:
Citrate cycle, first carbon oxidation, oxaloacetate => 2-oxoglutarate (M00010)
Citrate cycle, second carbon oxidation, 2-oxoglutarate => oxaloacetate (M00011)
Citrate cycle (TCA cycle, Krebs cycle) (M00009)
Phosphate acetyltransferase-acetate kinase pathway, acetyl-CoA => acetate (M00579)
Pyruvate oxidation, pyruvate => acetyl-CoA (M00307)
CAM (Crassulacean acid metabolism), light (M00169)
